Path2Models BMID000000141827: Polyketide sugar unit biosynthesis
Organism: Hydrogenobaculum sp. 3684
4 reactions and 4 genes.
The model assigns no subsystems; reactions are grouped by the KEGG pathway of their KEGG reaction, so a group may be only a fragment of its pathway. Arrows are two-way because the pipeline did not curate directions.

- dTTP(3-) + D-glucopyranose 1-phosphate <=> diphosphate + thymidine 5'-[3-(alpha-D-glucopyranosyl) diphosphate] in the intracellular. dTTP:alpha-D-glucose-1-phosphate thymidylyltransferase (EC 2.7.7.24), encoded by hyd:Hyd3684_1503. PMID 9847135. KEGG R02328.
- thymidine 5'-[3-(alpha-D-glucopyranosyl) diphosphate] + 2 protium(1+) <=> 4,6-Dideoxy-4-oxo-dTDP-D-glucose + H2O in the intracellular. dTDPglucose 4,6-hydro-lyase (EC 4.2.1.46), encoded by hyd:Hyd3684_1501. PMID 9847135. KEGG R06513.
- 4,6-Dideoxy-4-oxo-dTDP-D-glucose <=> thymidine 5'-[3-(6-deoxy-L-lyxo-hexopyranosyl-4-ulose) diphosphate] + 2 protium(1+) in the intracellular. dTDP-4-dehydro-6-deoxy-D-glucose 3,5-epimerase (EC 5.1.3.13), encoded by hyd:Hyd3684_1502. PMID 9847135. KEGG R06514.
- thymidine 5'-[3-(6-deoxy-L-lyxo-hexopyranosyl-4-ulose) diphosphate] + 2'-O-phosphonatoadenosine 5'-{3-[1-(3-carbamoyl-1,4-dihydropyridin-1-yl)-1,4-anhydro-D-ribitol-5-yl] diphosphate} + H(+) <=> thymidine 5'-[3-(6-deoxy-beta-L-mannopyranosyl) diphosphate] + 2'-O-phosphonatoadenosine 5'-{3-[1-(3-carbamoylpyridinio)-1,4-anhydro-D-ribitol-5-yl] diphosphate} in the intracellular. dTDP-6-deoxy-L-mannose:NADP+ 4-oxidoreductase (EC 1.1.1.133), encoded by hyd:Hyd3684_1500. PMID 9847135. KEGG R02777.